A KEGG organism pathway
Organism: Conexibacter woesei (Prokaryotes > Bacteria > Actinomycetota > Conexibacter)
The steps and any description are KEGG's general ones. This genome's genes are matched to them by orthology.

Reaction sequence 1:
1) beta-D-Glucose 6-phosphate => D-Glucono-1,5-lactone 6-phosphate. beta-D-Glucose 6-phosphate + NADP+ <=> D-Glucono-1,5-lactone 6-phosphate + NADPH + H+ (R02736, EC 1.1.1.363, 1.1.1.49). Catalysed by glucose-6-phosphate 1-dehydrogenase: Cwoe_1220, Cwoe_2510, Cwoe_4949. Alternatively: beta-D-Glucose 6-phosphate + NAD+ <=> D-Glucono-1,5-lactone 6-phosphate + NADH + H+ (R10907, EC 1.1.1.363). Catalysed by glucose-6-phosphate 1-dehydrogenase: Cwoe_1220, Cwoe_2510, Cwoe_4949.
2) D-Glucono-1,5-lactone 6-phosphate => 6-Phospho-D-gluconate. D-Glucono-1,5-lactone 6-phosphate + H2O <=> 6-Phospho-D-gluconate (R02035, EC 3.1.1.31). Catalysed by 6-phosphogluconolactonase: Cwoe_4692.
3) 6-Phospho-D-gluconate => D-Ribulose 5-phosphate. 6-Phospho-D-gluconate + NADP+ <=> D-Ribulose 5-phosphate + CO2 + NADPH + H+ (R01528, EC 1.1.1.44). Catalysed by 6-phosphogluconate dehydrogenase: Cwoe_2511, Cwoe_4301. Alternatively: 6-Phospho-D-gluconate + NAD+ <=> D-Ribulose 5-phosphate + CO2 + NADH + H+ (R10221, EC 1.1.1.343). Catalysed by 6-phosphogluconate dehydrogenase: Cwoe_2511, Cwoe_4301.
4) D-Ribulose 5-phosphate <=> D-Xylulose 5-phosphate (R01529, EC 5.1.3.1). Catalysed by ribulose-phosphate 3-epimerase: Cwoe_3720.
5) From the product of step 3: D-Ribulose 5-phosphate <=> D-Ribose 5-phosphate. D-Ribose 5-phosphate <=> D-Ribulose 5-phosphate (R01056, EC 5.3.1.6). Catalysed by ribose 5-phosphate isomerase B: Cwoe_0621, Cwoe_3169, Cwoe_4630, Cwoe_4690.
6) D-Ribose 5-phosphate + D-Xylulose 5-phosphate <=> Sedoheptulose 7-phosphate + D-Glyceraldehyde 3-phosphate. Sedoheptulose 7-phosphate + D-Glyceraldehyde 3-phosphate <=> D-Ribose 5-phosphate + D-Xylulose 5-phosphate (R01641, EC 2.2.1.1). Catalysed by transketolase: Cwoe_0103.
7) Sedoheptulose 7-phosphate + D-Glyceraldehyde 3-phosphate <=> D-Erythrose 4-phosphate + D-Fructose 6-phosphate (R08575, EC 2.2.1.2). Catalysed by transaldolase: Cwoe_3795, Cwoe_5472; transaldolase / glucose-6-phosphate isomerase: Cwoe_4691.
8) D-Erythrose 4-phosphate + D-Xylulose 5-phosphate <=> D-Fructose 6-phosphate + D-Glyceraldehyde 3-phosphate. D-Fructose 6-phosphate + D-Glyceraldehyde 3-phosphate <=> D-Erythrose 4-phosphate + D-Xylulose 5-phosphate (R01067, EC 2.2.1.1). Catalysed by transketolase: Cwoe_0103.
9) D-Fructose 6-phosphate <=> alpha-D-Glucose 6-phosphate. alpha-D-Glucose 6-phosphate <=> D-Fructose 6-phosphate (R13199, EC 5.3.1.9). Catalysed by transaldolase / glucose-6-phosphate isomerase: Cwoe_4691; glucose/mannose-6-phosphate isomerase: Cwoe_4612.
10) alpha-D-Glucose 6-phosphate <=> beta-D-Glucose 6-phosphate (R02739, EC 5.3.1.9). Catalysed by transaldolase / glucose-6-phosphate isomerase: Cwoe_4691; glucose/mannose-6-phosphate isomerase: Cwoe_4612.

Reaction sequence 2:
1) alpha-D-Glucose => alpha-D-Glucose 6-phosphate. ATP + alpha-D-Glucose <=> ADP + alpha-D-Glucose 6-phosphate (R01786, EC 2.7.1.2). Catalysed by glucokinase: Cwoe_3307, Cwoe_5264, Cwoe_5641.
2) alpha-D-Glucose 6-phosphate <=> D-Fructose 6-phosphate. Reaction R13199 (Cwoe_4691, Cwoe_4612), as in step 9 of reaction sequence 1.
3) D-Fructose 6-phosphate => D-Fructose 1,6-bisphosphate. ATP + D-Fructose 6-phosphate <=> ADP + D-Fructose 1,6-bisphosphate (R00756, EC 2.7.1.11). Catalysed by ATP-dependent phosphofructokinase / diphosphate-dependent phosphofructokinase: Cwoe_2862.
4) D-Fructose 1,6-bisphosphate <=> Glycerone phosphate + D-Glyceraldehyde 3-phosphate (R01068, EC 4.1.2.13). Catalysed by fructose-bisphosphate aldolase, class I: Cwoe_0362.
5) Glycerone phosphate <=> D-Glyceraldehyde 3-phosphate. D-Glyceraldehyde 3-phosphate <=> Glycerone phosphate (R01015, EC 5.3.1.1). Catalysed by triosephosphate isomerase (TIM): Cwoe_4528.
6) D-Glyceraldehyde 3-phosphate <=> 3-Phospho-D-glyceroyl phosphate. D-Glyceraldehyde 3-phosphate + Orthophosphate + NAD+ <=> 3-Phospho-D-glyceroyl phosphate + NADH + H+ (R01061, EC 1.2.1.12). Catalysed by glyceraldehyde 3-phosphate dehydrogenase (phosphorylating): Cwoe_4530.
7) 3-Phospho-D-glyceroyl phosphate <=> 3-Phospho-D-glycerate. ATP + 3-Phospho-D-glycerate <=> ADP + 3-Phospho-D-glyceroyl phosphate (R01512, EC 2.7.2.3). Catalysed by phosphoglycerate kinase: Cwoe_4529.
8) 3-Phospho-D-glycerate <=> 2-Phospho-D-glycerate. 2-Phospho-D-glycerate <=> 3-Phospho-D-glycerate (R01518, EC 5.4.2.12). Catalysed by 2,3-bisphosphoglycerate-independent phosphoglycerate mutase: Cwoe_4527.
9) 2-Phospho-D-glycerate <=> Phosphoenolpyruvate. 2-Phospho-D-glycerate <=> Phosphoenolpyruvate + H2O (R00658, EC 4.2.1.11). Catalysed by enolase 1/2/3: Cwoe_2097, Cwoe_2755, Cwoe_5238.
10) Phosphoenolpyruvate => Pyruvate. ATP + Pyruvate <=> ADP + Phosphoenolpyruvate (R00200, EC 2.7.1.40). Catalysed by pyruvate kinase: Cwoe_1054.

Reaction sequence 3 (genes listed for only part of it):
1) Acetyl-CoA + Oxaloacetate <=> Citrate. Citrate + CoA <=> Acetyl-CoA + H2O + Oxaloacetate (R00351, EC 2.3.3.1). Catalysed by citrate synthase: Cwoe_1088, Cwoe_5814.
2) Citrate => Isocitrate. Citrate <=> cis-Aconitate + H2O (R01325, EC 4.2.1.3). Catalysed by aconitate hydratase: Cwoe_0997. Then: Isocitrate <=> cis-Aconitate + H2O (R01900, EC 4.2.1.3). Catalysed by aconitate hydratase: Cwoe_0997. Alternatively: Citrate <=> Isocitrate (R01324, EC 4.2.1.3). Catalysed by aconitate hydratase: Cwoe_0997.
3) Isocitrate => 2-Oxoglutarate. Isocitrate + NADP+ <=> Oxalosuccinate + NADPH + H+ (R01899, EC 1.1.1.42). Catalysed by isocitrate dehydrogenase: Cwoe_0911. Then: Oxalosuccinate <=> 2-Oxoglutarate + CO2 (R00268, EC 1.1.1.42). Catalysed by isocitrate dehydrogenase: Cwoe_0911. Alternatively: Isocitrate + NADP+ <=> 2-Oxoglutarate + CO2 + NADPH + H+ (R00267, EC 1.1.1.42). Catalysed by isocitrate dehydrogenase: Cwoe_0911.
4) 2-Oxoglutarate + Enzyme N6-(lipoyl)lysine => [Dihydrolipoyllysine-residue succinyltransferase] S-succinyldihydrolipoyllysine. Reaction R00621 then R03316 or R01700. No gene is listed for this step.
5) [Dihydrolipoyllysine-residue succinyltransferase] S-succinyldihydrolipoyllysine => Succinyl-CoA + Enzyme N6-(dihydrolipoyl)lysine. Reaction R02570. No gene is listed for this step.
6) Enzyme N6-(dihydrolipoyl)lysine => Enzyme N6-(lipoyl)lysine. Enzyme N6-(dihydrolipoyl)lysine + NAD+ <=> Enzyme N6-(lipoyl)lysine + NADH + H+ (R07618, EC 1.8.1.4). Catalysed by dihydrolipoyl dehydrogenase: Cwoe_0768, Cwoe_4396.
- Alternative to steps 4-5: 2-Oxoglutarate <=> Succinyl-CoA. 2 Reduced ferredoxin + Succinyl-CoA + CO2 + 2 H+ <=> 2 Oxidized ferredoxin + 2-Oxoglutarate + CoA (R01197, EC 1.2.7.11, 1.2.7.3). Catalysed by 2-oxoglutarate/2-oxoacid ferredoxin oxidoreductase subunit alpha: Cwoe_4712; 2-oxoglutarate/2-oxoacid ferredoxin oxidoreductase subunit beta: Cwoe_4711.
7) Succinyl-CoA <=> Succinate. ATP + Succinate + CoA <=> ADP + Orthophosphate + Succinyl-CoA (R00405, EC 6.2.1.5). Catalysed by succinyl-CoA synthetase alpha subunit: Cwoe_4215, Cwoe_5544; succinyl-CoA synthetase beta subunit: Cwoe_5543.
8) Succinate <=> Fumarate. Quinone + Succinate <=> Hydroquinone + Fumarate (R02164, EC 1.3.5.1). Catalysed by succinate dehydrogenase flavoprotein subunit: Cwoe_5261, Cwoe_5284; succinate dehydrogenase iron-sulfur subunit: Cwoe_5260, Cwoe_5285; succinate dehydrogenase cytochrome b subunit: Cwoe_5262, Cwoe_5286.
9) Fumarate <=> (S)-Malate. (S)-Malate <=> Fumarate + H2O (R01082, EC 4.2.1.2). Catalysed by fumarate hydratase, class II: Cwoe_5854.
10) (S)-Malate <=> Oxaloacetate. (S)-Malate + NAD+ <=> Oxaloacetate + NADH + H+ (R00342, EC 1.1.1.37). Catalysed by malate dehydrogenase: Cwoe_5280.

Reaction sequence 4:
1) Glycine + Lipoylprotein <=> [Protein]-S8-aminomethyldihydrolipoyllysine + CO2 (R03425, EC 1.4.4.2). Catalysed by glycine cleavage system P protein (glycine dehydrogenase) subunit 1: Cwoe_3754; glycine cleavage system P protein (glycine dehydrogenase) subunit 2: Cwoe_3753.
2) [Protein]-S8-aminomethyldihydrolipoyllysine + Tetrahydrofolate <=> Dihydrolipoylprotein + 5,10-Methylenetetrahydrofolate + Ammonia (R04125, EC 2.1.2.10). Catalysed by glycine cleavage system T protein (aminomethyltransferase): Cwoe_3756.
3) Dihydrolipoylprotein => Lipoylprotein. Dihydrolipoylprotein + NAD+ <=> Lipoylprotein + NADH + H+ (R03815, EC 1.8.1.4). Catalysed by dihydrolipoyl dehydrogenase: Cwoe_0768, Cwoe_4396.
4) From the substrate of step 2: Glycine + Tetrahydrofolate => Ammonia + 5,10-Methylenetetrahydrofolate. Glycine + Tetrahydrofolate + NAD+ <=> 5,10-Methylenetetrahydrofolate + Ammonia + CO2 + NADH + H+ (R01221, EC 1.4.1.27). Catalysed by glycine cleavage system P protein (glycine dehydrogenase) subunit 1: Cwoe_3754; glycine cleavage system P protein (glycine dehydrogenase) subunit 2: Cwoe_3753; dihydrolipoyl dehydrogenase: Cwoe_0768, Cwoe_4396; glycine cleavage system T protein (aminomethyltransferase): Cwoe_3756; glycine cleavage system H protein: Cwoe_3755.

Reaction sequence 5:
1) L-Serine => O-Acetyl-L-serine. L-Serine + Acetyl-CoA <=> O-Acetyl-L-serine + CoA (R00586, EC 2.3.1.30). Catalysed by serine O-acetyltransferase: Cwoe_3592.
2) O-Acetyl-L-serine + Hydrogen sulfide => L-Cysteine. O-Acetyl-L-serine + Hydrogen sulfide <=> L-Cysteine + Acetate (R00897, EC 2.5.1.47). Catalysed by cysteine synthase: Cwoe_3593.

Reaction sequence 6 (genes listed for only part of it):
1) CO2 + D-Ribulose 1,5-bisphosphate => 3-Phospho-D-glycerate. Reaction R00024. No gene is listed for this step.
2) 3-Phospho-D-glycerate <=> 3-Phospho-D-glyceroyl phosphate. Reaction R01512 (Cwoe_4529), as in step 7 of reaction sequence 2.
3) 3-Phospho-D-glyceroyl phosphate <=> D-Glyceraldehyde 3-phosphate. Reaction R01061 (Cwoe_4530), as in step 6 of reaction sequence 2.
4) D-Glyceraldehyde 3-phosphate <=> Glycerone phosphate. Reaction R01015 (Cwoe_4528), as in step 5 of reaction sequence 2.
5) D-Glyceraldehyde 3-phosphate + Glycerone phosphate <=> D-Fructose 1,6-bisphosphate. Reaction R01068 (Cwoe_0362), as in step 4 of reaction sequence 2.
6) D-Fructose 1,6-bisphosphate => D-Fructose 6-phosphate. D-Fructose 1,6-bisphosphate + H2O <=> D-Fructose 6-phosphate + Orthophosphate (R00762, EC 3.1.3.11). Catalysed by fructose-1,6-bisphosphatase II: Cwoe_4688.
7) D-Fructose 6-phosphate + D-Glyceraldehyde 3-phosphate <=> D-Erythrose 4-phosphate + D-Xylulose 5-phosphate. Reaction R01067 (Cwoe_0103), as in step 8 of reaction sequence 1.
8) D-Erythrose 4-phosphate + Glycerone phosphate => Sedoheptulose 1,7-bisphosphate. Sedoheptulose 1,7-bisphosphate <=> Glycerone phosphate + D-Erythrose 4-phosphate (R01829, EC 4.1.2.13). Catalysed by fructose-bisphosphate aldolase, class I: Cwoe_0362.
9) From the product of step 7: D-Erythrose 4-phosphate + D-Fructose 6-phosphate <=> Sedoheptulose 7-phosphate + D-Glyceraldehyde 3-phosphate. Reaction R08575 (Cwoe_3795, Cwoe_5472, Cwoe_4691), as in step 7 of reaction sequence 1.
10) From the product of step 8: Sedoheptulose 1,7-bisphosphate => Sedoheptulose 7-phosphate. Reaction R01845. No gene is listed for this step.
11) Sedoheptulose 7-phosphate + D-Glyceraldehyde 3-phosphate <=> D-Ribose 5-phosphate + D-Xylulose 5-phosphate. Reaction R01641 (Cwoe_0103), as in step 6 of reaction sequence 1.
12) D-Ribose 5-phosphate <=> D-Ribulose 5-phosphate. Reaction R01056 (Cwoe_0621, Cwoe_3169, Cwoe_4630, Cwoe_4690), as in step 5 of reaction sequence 1.
13) From the product of step 11: D-Xylulose 5-phosphate <=> D-Ribulose 5-phosphate. Reaction R01529 (Cwoe_3720), as in step 4 of reaction sequence 1.
14) D-Ribulose 5-phosphate => D-Ribulose 1,5-bisphosphate. Reaction R01523. No gene is listed for this step.

Reaction sequence 7 (genes listed for only part of it):
1) Acetyl-CoA <=> Pyruvate. 2 Reduced ferredoxin + Acetyl-CoA + CO2 + 2 H+ <=> 2 Oxidized ferredoxin + Pyruvate + CoA (R01196, EC 1.2.7.11). Catalysed by 2-oxoglutarate/2-oxoacid ferredoxin oxidoreductase subunit alpha: Cwoe_4712; 2-oxoglutarate/2-oxoacid ferredoxin oxidoreductase subunit beta: Cwoe_4711.
2) Pyruvate => Phosphoenolpyruvate. ATP + Pyruvate + Orthophosphate <=> AMP + Phosphoenolpyruvate + Diphosphate (R00206, EC 2.7.9.1). Catalysed by pyruvate, orthophosphate dikinase: Cwoe_3104.
3) Phosphoenolpyruvate => Oxaloacetate. Orthophosphate + Oxaloacetate <=> H2O + Phosphoenolpyruvate + CO2 (R00345, EC 4.1.1.31). Catalysed by phosphoenolpyruvate carboxylase: Cwoe_3418.
- Alternative to steps 2-3: Pyruvate => Oxaloacetate. ATP + Pyruvate + HCO3- <=> ADP + Orthophosphate + Oxaloacetate (R00344, EC 6.4.1.1). Catalysed by pyruvate carboxylase: Cwoe_2457.
4) Oxaloacetate <=> (S)-Malate. Reaction R00342 (Cwoe_5280), as in step 10 of reaction sequence 3.
5) (S)-Malate <=> Fumarate. Reaction R01082 (Cwoe_5854), as in step 9 of reaction sequence 3.
6) Fumarate <=> Succinate. Reaction R02164 (Cwoe_5261, Cwoe_5284, Cwoe_5260, Cwoe_5285, Cwoe_5262, Cwoe_5286), as in step 8 of reaction sequence 3.
7) Succinate <=> Succinyl-CoA. Reaction R00405 (Cwoe_4215, Cwoe_5544, Cwoe_5543), as in step 7 of reaction sequence 3.
8) Succinyl-CoA <=> 2-Oxoglutarate. Reaction R01197 (Cwoe_4712, Cwoe_4711), as in the alternative to steps 4-5 of reaction sequence 3.
9) 2-Oxoglutarate <=> Isocitrate. Reaction R00267 (Cwoe_0911), as in step 3 of reaction sequence 3.
10) Isocitrate => cis-Aconitate. Reaction R01900 (Cwoe_0997), as in step 2 of reaction sequence 3.
11) cis-Aconitate => Citrate. Reaction R01325 (Cwoe_0997), as in step 2 of reaction sequence 3.
12) Citrate => (3S)-Citryl-CoA. Reaction R01322. No gene is listed for this step.
13) (3S)-Citryl-CoA => Oxaloacetate + Acetyl-CoA. Reaction R00354. No gene is listed for this step.

Reaction sequence 8 (genes listed for only part of it):
1) Glycine => L-Serine. 5,10-Methylenetetrahydrofolate + Glycine + H2O <=> Tetrahydrofolate + L-Serine (R00945, EC 2.1.2.1). Catalysed by glycine hydroxymethyltransferase: Cwoe_4629.
2) L-Serine => Hydroxypyruvate. Reaction R00588. No gene is listed for this step.
3) Hydroxypyruvate => D-Glycerate. Reaction R01388. No gene is listed for this step.
4) D-Glycerate => 2-Phospho-D-glycerate. Reaction R08572. No gene is listed for this step.
5) 2-Phospho-D-glycerate <=> Phosphoenolpyruvate. Reaction R00658 (Cwoe_2097, Cwoe_2755, Cwoe_5238), as in step 9 of reaction sequence 2.
6) Phosphoenolpyruvate => Oxaloacetate. Reaction R00345 (Cwoe_3418), as in step 3 of reaction sequence 7.
7) Oxaloacetate <=> (S)-Malate. Reaction R00342 (Cwoe_5280), as in step 10 of reaction sequence 3.
8) (S)-Malate => L-Malyl-CoA. Reaction R01256. No gene is listed for this step.
9) L-Malyl-CoA <=> Glyoxylate. L-Malyl-CoA <=> Acetyl-CoA + Glyoxylate (R00473, EC 4.1.3.24). Catalysed by malyl-CoA/(S)-citramalyl-CoA lyase: Cwoe_4213.
10) Glyoxylate => Glycine. Reaction R00588. No gene is listed for this step.

Reaction sequence 9 (genes listed for only part of it):
1) D-Gluconic acid => 2-Dehydro-3-deoxy-D-gluconate. Reaction R01538. No gene is listed for this step.
2) 2-Dehydro-3-deoxy-D-gluconate => 2-Dehydro-3-deoxy-6-phospho-D-gluconate. ATP + 2-Dehydro-3-deoxy-D-gluconate <=> ADP + 2-Dehydro-3-deoxy-6-phospho-D-gluconate (R01541, EC 2.7.1.45). Catalysed by 2-dehydro-3-deoxygluconokinase: Cwoe_4676.
3) 2-Dehydro-3-deoxy-6-phospho-D-gluconate <=> D-Glyceraldehyde 3-phosphate + Pyruvate (R05605, EC 4.1.2.14). Catalysed by 2-dehydro-3-deoxyphosphogluconate aldolase / (4S)-4-hydroxy-2-oxoglutarate aldolase: Cwoe_2941, Cwoe_2976, Cwoe_3830, Cwoe_4677.
4) D-Glyceraldehyde 3-phosphate <=> 3-Phospho-D-glyceroyl phosphate. Reaction R01061 (Cwoe_4530), as in step 6 of reaction sequence 2.
5) 3-Phospho-D-glyceroyl phosphate <=> 3-Phospho-D-glycerate. Reaction R01512 (Cwoe_4529), as in step 7 of reaction sequence 2.

Reaction sequence 10:
1) Propanoyl-CoA => (S)-Methylmalonyl-CoA. ATP + Propanoyl-CoA + HCO3- <=> ADP + Orthophosphate + (S)-Methylmalonyl-CoA (R01859, EC 6.4.1.3). Catalysed by acetyl-CoA/propionyl-CoA/long-chain acyl-CoA carboxylase, biotin carboxylase, biotin carboxyl carrier protein: Cwoe_5538.
2) (S)-Methylmalonyl-CoA => (R)-Methylmalonyl-CoA. (R)-Methylmalonyl-CoA <=> (S)-Methylmalonyl-CoA (R02765, EC 5.1.99.1). Catalysed by methylmalonyl-CoA/ethylmalonyl-CoA epimerase: Cwoe_5865.
3) (R)-Methylmalonyl-CoA <=> Succinyl-CoA (R00833, EC 5.4.99.2). Catalysed by methylmalonyl-CoA mutase, N-terminal domain: Cwoe_0843, Cwoe_5523; methylmalonyl-CoA mutase, C-terminal domain: Cwoe_4641.

Reaction sequence 11 (genes listed for only part of it):
1) 3-Phospho-D-glycerate => 3-Phosphonooxypyruvate. 3-Phospho-D-glycerate + NAD+ <=> 3-Phosphonooxypyruvate + NADH + H+ (R01513, EC 1.1.1.95). Catalysed by D-3-phosphoglycerate dehydrogenase / 2-oxoglutarate reductase: Cwoe_0118, Cwoe_2098, Cwoe_3561, Cwoe_4320.
2) 3-Phosphonooxypyruvate => O-Phospho-L-serine. O-Phospho-L-serine + 2-Oxoglutarate <=> 3-Phosphonooxypyruvate + L-Glutamate (R04173, EC 2.6.1.52). Catalysed by phosphoserine aminotransferase: Cwoe_0325.
3) O-Phospho-L-serine => L-Serine. Reaction R00582. No gene is listed for this step.

Further reactions:
- Acetyl-CoA => Malonyl-CoA. ATP + Acetyl-CoA + HCO3- <=> ADP + Orthophosphate + Malonyl-CoA (R00742, EC 6.4.1.2). Catalysed by acetyl-CoA carboxylase biotin carboxyl carrier protein: Cwoe_1576; acetyl-CoA/propionyl-CoA/long-chain acyl-CoA carboxylase, biotin carboxylase, biotin carboxyl carrier protein: Cwoe_5538.
- 3-Hydroxypropionyl-CoA => Propenoyl-CoA. 3-Hydroxypropionyl-CoA <=> Propenoyl-CoA + H2O (R03045, EC 4.2.1.17). Catalysed by 3-hydroxyacyl-CoA dehydrogenase / enoyl-CoA hydratase / 3-hydroxybutyryl-CoA epimerase: Cwoe_1505.
- Propanoyl-CoA <=> L-erythro-3-Methylmalyl-CoA. Propanoyl-CoA + Glyoxylate <=> L-erythro-3-Methylmalyl-CoA (R00934, EC 4.1.3.24). Catalysed by malyl-CoA/(S)-citramalyl-CoA lyase: Cwoe_4213.
- 2-Methylfumaryl-CoA <=> 3-Methylfumaryl-CoA (R09283, EC 5.4.1.3). Catalysed by 2-methylfumaryl-CoA isomerase: Cwoe_4298.
- (3S)-Citramalyl-CoA <=> Acetyl-CoA + Pyruvate (R00237, EC 4.1.3.25). Catalysed by malyl-CoA/(S)-citramalyl-CoA lyase: Cwoe_4213.
- Crotonoyl-CoA <=> (S)-3-Hydroxybutanoyl-CoA. (S)-3-Hydroxybutanoyl-CoA <=> Crotonoyl-CoA + H2O (R03026, EC 4.2.1.150, 4.2.1.17). Catalysed by short-chain-enoyl-CoA hydratase: Cwoe_2337; 3-hydroxyacyl-CoA dehydrogenase / enoyl-CoA hydratase / 3-hydroxybutyryl-CoA epimerase: Cwoe_1505.
- (S)-3-Hydroxybutanoyl-CoA <=> Acetoacetyl-CoA. (S)-3-Hydroxybutanoyl-CoA + NAD+ <=> Acetoacetyl-CoA + NADH + H+ (R01975, EC 1.1.1.35). Catalysed by 3-hydroxyacyl-CoA dehydrogenase / enoyl-CoA hydratase / 3-hydroxybutyryl-CoA epimerase: Cwoe_1505.
- Acetoacetyl-CoA <=> Acetyl-CoA. 2 Acetyl-CoA <=> CoA + Acetoacetyl-CoA (R00238, EC 2.3.1.9). Catalysed by acetyl-CoA C-acetyltransferase: Cwoe_0195, Cwoe_0305, Cwoe_1504, Cwoe_2056, Cwoe_2347, Cwoe_2359, Cwoe_4001, Cwoe_4643, Cwoe_4698.
- Crotonoyl-CoA => (2S)-Ethylmalonyl-CoA. (2S)-Ethylmalonyl-CoA + NADP+ <=> Crotonoyl-CoA + CO2 + NADPH + H+ (R09291, EC 1.3.1.85). Catalysed by crotonyl-CoA carboxylase/reductase: Cwoe_4182.
- (2S)-Ethylmalonyl-CoA <=> (2R)-Ethylmalonyl-CoA (R09979, EC 5.1.99.1). Catalysed by methylmalonyl-CoA/ethylmalonyl-CoA epimerase: Cwoe_5865.
- (2R)-Ethylmalonyl-CoA <=> (2S)-Methylsuccinyl-CoA (R09292, EC 5.4.99.63). Catalysed by ethylmalonyl-CoA mutase: Cwoe_4193.
- (S)-Malate <=> Pyruvate. (S)-Malate + NAD+ <=> Pyruvate + CO2 + NADH + H+ (R00214, EC 1.1.1.38). Catalysed by malate dehydrogenase (oxaloacetate-decarboxylating): Cwoe_0486, Cwoe_2866.
- 5,10-Methylenetetrahydromethanopterin => 5-Methyl-5,6,7,8-tetrahydromethanopterin. 5,10-Methylenetetrahydromethanopterin + Reduced coenzyme F420 <=> 5-Methyl-5,6,7,8-tetrahydromethanopterin + Coenzyme F420 (R04464, EC 1.5.98.2). Catalysed by 5,10-methylenetetrahydromethanopterin reductase: Cwoe_5617.
- Acetate <=> Acetyl phosphate. ATP + Acetate <=> ADP + Acetyl phosphate (R00315, EC 2.7.2.1). Catalysed by acetate kinase: Cwoe_4986.
- Acetate => Acetyl-CoA. ATP + Acetate + CoA <=> AMP + Diphosphate + Acetyl-CoA (R00235, EC 6.2.1.1). Catalysed by acetyl-CoA synthetase: Cwoe_1140, Cwoe_1141, Cwoe_2113, Cwoe_4225, Cwoe_4442.
- 10-Formyltetrahydrofolate => 5,10-Methenyltetrahydrofolate. 5,10-Methenyltetrahydrofolate + H2O <=> 10-Formyltetrahydrofolate + H+ (R01655, EC 3.5.4.9). Catalysed by methylenetetrahydrofolate dehydrogenase (NADP+) / methenyltetrahydrofolate cyclohydrolase: Cwoe_3588.
- 5,10-Methenyltetrahydrofolate => 5,10-Methylenetetrahydrofolate. 5,10-Methylenetetrahydrofolate + NADP+ <=> 5,10-Methenyltetrahydrofolate + NADPH (R01220, EC 1.5.1.5). Catalysed by methylenetetrahydrofolate dehydrogenase (NADP+) / methenyltetrahydrofolate cyclohydrolase: Cwoe_3588.
- 5,10-Methylenetetrahydrofolate => 5-Methyltetrahydrofolate. 5-Methyltetrahydrofolate + NAD+ <=> 5,10-Methylenetetrahydrofolate + NADH + H+ (R07168, EC 1.5.1.54). Catalysed by methylenetetrahydrofolate reductase (NADH): Cwoe_1081, Cwoe_4354.
- 3-Oxopropanoate => Acetyl-CoA. 3-Oxopropanoate + CoA + NAD+ <=> Acetyl-CoA + CO2 + NADH + H+ (R00705, EC 1.2.1.18, 1.2.1.27). Catalysed by malonate-semialdehyde dehydrogenase (acetylating) / methylmalonate-semialdehyde dehydrogenase: Cwoe_4236, Cwoe_5451.
- 3-Oxopropanoate => Acetyl-CoA. 3-Oxopropanoate + CoA + NADP+ <=> Acetyl-CoA + CO2 + NADPH + H+ (R00706, EC 1.2.1.18). Catalysed by malonate-semialdehyde dehydrogenase (acetylating) / methylmalonate-semialdehyde dehydrogenase: Cwoe_4236, Cwoe_5451.
- D-Ribose 5-phosphate <=> 5-Phospho-alpha-D-ribose 1-diphosphate. ATP + D-Ribose 5-phosphate <=> AMP + 5-Phospho-alpha-D-ribose 1-diphosphate (R01049, EC 2.7.6.1). Catalysed by ribose-phosphate pyrophosphokinase: Cwoe_5250.
- 2-Oxoglutarate <=> L-Glutamate. L-Glutamate + NADP+ + H2O <=> 2-Oxoglutarate + Ammonia + NADPH + H+ (R00248, EC 1.4.1.3). Catalysed by glutamate dehydrogenase (NAD(P)+): Cwoe_0703, Cwoe_4091.
- (Z)-But-2-ene-1,2,3-tricarboxylate <=> (2S,3R)-3-Hydroxybutane-1,2,3-tricarboxylate. (2S,3R)-3-Hydroxybutane-1,2,3-tricarboxylate <=> (Z)-But-2-ene-1,2,3-tricarboxylate + H2O (R04425, EC 4.2.1.99). Catalysed by aconitate hydratase A / 2-methylisocitrate dehydratase: Cwoe_0997.
- (S)-Malate <=> Acetyl-CoA + Glyoxylate. (S)-Malate + CoA <=> Acetyl-CoA + H2O + Glyoxylate (R00472, EC 2.3.3.9). Catalysed by malate synthase: Cwoe_5698.
- Pyruvate => Acetyl-CoA. Pyruvate + CoA + NAD+ <=> Acetyl-CoA + CO2 + NADH + H+ (R00209, EC 1.2.1.104). Catalysed by pyruvate dehydrogenase E1 component subunit alpha: Cwoe_2191, Cwoe_4399, Cwoe_5216; pyruvate dehydrogenase E1 component subunit beta: Cwoe_2192, Cwoe_4398, Cwoe_5215; pyruvate dehydrogenase E1 component: Cwoe_0670; dihydrolipoyl dehydrogenase: Cwoe_0768, Cwoe_4396; pyruvate dehydrogenase E2 component (dihydrolipoyllysine-residue acetyltransferase): Cwoe_0671, Cwoe_0765, Cwoe_1945, Cwoe_2193, Cwoe_2751, Cwoe_2774, Cwoe_4078, Cwoe_4316, Cwoe_4397, Cwoe_4401, Cwoe_5079.
- (S)-3-Hydroxybutanoyl-CoA <=> Acetoacetyl-CoA. (S)-3-Hydroxybutanoyl-CoA + NADP+ <=> Acetoacetyl-CoA + NADPH + H+ (R01976, EC 1.1.1.157). Catalysed by 3-hydroxybutyryl-CoA dehydrogenase: Cwoe_0844, Cwoe_2155, Cwoe_2190, Cwoe_2331, Cwoe_2332, Cwoe_4134.
- 2-Oxoglutarate => Succinyl-CoA. 2-Oxoglutarate + CoA + NAD+ <=> Succinyl-CoA + CO2 + NADH + H+ (R08549, EC 1.2.1.105). Catalysed by dihydrolipoyl dehydrogenase: Cwoe_0768, Cwoe_4396.
- alpha-D-Glucose 6-phosphate <=> beta-D-Fructose 6-phosphate (R02740, EC 5.3.1.9). Catalysed by transaldolase / glucose-6-phosphate isomerase: Cwoe_4691; glucose/mannose-6-phosphate isomerase: Cwoe_4612.
- L-Serine => Ammonia + Pyruvate. L-Serine <=> Pyruvate + Ammonia (R00220, EC 4.3.1.19). Catalysed by threonine dehydratase: Cwoe_4230.
- Formaldehyde => Formate. Formaldehyde + NAD+ + H2O <=> Formate + NADH + H+ (R00604, EC 1.2.1.46). Catalysed by glutathione-independent formaldehyde dehydrogenase: Cwoe_2920, Cwoe_4421.
- Formaldehyde => Formate. S-(Hydroxymethyl)glutathione + NAD+ <=> S-Formylglutathione + NADH + H+ (R06983, EC 1.1.1.284). Catalysed by S-(hydroxymethyl)glutathione dehydrogenase / alcohol dehydrogenase: Cwoe_3280.
- Formamide => Formate + Ammonia. Formamide + H2O <=> Formate + Ammonia (R00524, EC 3.5.1.49). Catalysed by formamidase: Cwoe_3284.
- Links beta-D-Glucose and D-Glucono-1,5-lactone. beta-D-Glucose + NAD+ <=> D-Glucono-1,5-lactone + NADH + H+ (R01520, EC 1.1.1.47). Catalysed by glucose 1-dehydrogenase: Cwoe_1554, Cwoe_2104.
- D-Glucono-1,5-lactone => D-Gluconic acid. D-Glucono-1,5-lactone + H2O <=> D-Gluconic acid (R01519, EC 3.1.1.17). Catalysed by gluconolactonase: Cwoe_2741.
- Links beta-D-Glucose and D-Glucono-1,5-lactone. beta-D-Glucose + NADP+ <=> D-Glucono-1,5-lactone + NADPH + H+ (R01521, EC 1.1.1.47). Catalysed by glucose 1-dehydrogenase: Cwoe_1554, Cwoe_2104.

This pathway is Carbon metabolism - Conexibacter woesei.
KEGG pathway cwo01200
Class: Pathway map

Carbon metabolism is the most basic aspect of life. This map presents an overall view of central carbon metabolism, where the number of carbons is shown for each compound denoted by a circle, excluding a cofactor (CoA, CoM, THF, or THMPT) that is replaced by an asterisk. The map contains carbon utilization pathways of glycolysis (map00010), pentose phosphate pathway (map00030), and citrate cycle (map00020), and six known carbon fixation pathways (map00710 and map00720) as well as some pathways of methane metabolism (map00680). The six carbon fixation pathways are: (1) reductive pentose phosphate cycle (Calvin cycle) in plants and cyanobacteria that perform oxygenic photosynthesis, (2) reductive citrate cycle in photosynthetic green sulfur bacteria and some chemolithoautotrophs, (3) 3-hydroxypropionate bi-cycle in photosynthetic green nonsulfur bacteria, two variants of 4-hydroxybutyrate pathways in Crenarchaeota called (4) hydroxypropionate-hydroxybutyrate cycle and (5) dicarboxylate-hydroxybutyrate cycle, and (6) reductive acetyl-CoA pathway in methanogenic bacteria.

Modules complete in this genome:
- Cysteine biosynthesis, serine => cysteine (M00021)
- Citrate cycle, first carbon oxidation, oxaloacetate => 2-oxoglutarate (M00010)
- Citrate cycle, second carbon oxidation, 2-oxoglutarate => oxaloacetate (M00011)
- Glycolysis, core module involving three-carbon compounds (M00002)
- Pentose phosphate pathway (Pentose phosphate cycle) (M00004)
- PRPP biosynthesis, ribose-5P => PRPP (M00005)
- Pentose phosphate pathway, oxidative phase, glucose-6P => ribulose-5P (M00006)
- Glycolysis (Embden-Meyerhof pathway), glucose => pyruvate (M00001)
- Pentose phosphate pathway, non-oxidative phase, fructose-6P => ribose-5P (M00007)
- Citrate cycle (TCA cycle, Krebs cycle) (M00009)
- Glycine cleavage system (M00621)
- CAM (Crassulacean acid metabolism), dark (M00168)
- Pyruvate oxidation, pyruvate => acetyl-CoA (M00307)
